Spontaneous in an organism or community that the file does not name
Subsystem of model_spneumoniaeR6 (BioSystemsUM/biomeneco), a genome-scale metabolic model of an organism or community that the file does not name. It holds 3 reactions and 3 genes.

- (2S)-2-Isopropyl-3-oxosuccinate -> 4-Methyl-2-oxopentanoate + CO2 in the inlasmic. (2S)-2-Isopropyl-3-oxosuccinate=>4-Methyl-2-oxopentanoate+CO2 (EC 1.1.1.85), encoded by leuB [spr1135] or spr1140. KEGG R01652.
- 2,5-Diaminopyrimidine nucleoside triphosphate -> 2,5-Diamino-6-(5'-triphosphoryl-3',4'-trihydroxy-2'-oxopentyl)-amino-4-oxopyrimidine in the inlasmic. 2,5-Diaminopyrimidinenucleosidetriphosphate=>2,5-Diamino-6-(5'-triphosphoryl-3',4'-trihydroxy-2'-oxopentyl)-amino-4-oxopyrimidine (EC 3.5.4.16), encoded by folE [spr0268]. KEGG R05048.
- H2O + 7,8-Dihydroneopterin 3'-triphosphate <-> 2,5-Diamino-6-(5'-triphosphoryl-3',4'-trihydroxy-2'-oxopentyl)-amino-4-oxopyrimidine in the inlasmic. 7,8-Dihydroneopterin3'-triphosphate+H2O<=>2,5-Diamino-6-(5'-triphosphoryl-3',4'-trihydroxy-2'-oxopentyl)-amino-4-oxopyrimidine (EC 3.5.4.16), encoded by folE [spr0268]. KEGG R04639.